Cysteine and methionine metabolism in Lacticaseibacillus casei LcA
Subsystem of Lactobacillus casei LcA strain Actimel (Tjmoutinho/Lactobacillus), a genome-scale metabolic model of Lacticaseibacillus casei LcA. It holds 11 reactions and 14 genes.
The model file names no subsystems; reactions are grouped by the subsystem or pathway that their identifiers have in BiGG, VMH, KEGG or MetaCyc, so a group may be only a fragment of its pathway.

1. acetyl-CoA:L-serine O-acetyltransferase, EC 2.3.1.30
   Acetyl-CoA + L-Serine => CoA + O-Acetyl-L-serine  (cytosol)
   Genes: 1312920_._5_._peg_._3167

2. O3-acetyl-L-serine:hydrogen-sulfide 2-amino-2-carboxyethyltransferase, EC 2.5.1.47, 2.5.1.65
   H2S + O-Acetyl-L-serine => Acetate + L-Cysteine  (cytosol)
   Genes: 1312920_._5_._peg_._556

3. L-Cysteine hydrogen-sulfide-lyase (deaminating; pyruvate-forming), EC 4.1.99.1, 4.4.1.1, 4.4.1.28
   H2O + L-Cysteine => NH3 + Pyruvate + H+ + H2S  (cytosol)
   Genes: (1312920_._5_._peg_._3168 or 1312920_._5_._peg_._665) or 1312920_._5_._peg_._982

4. Methylthioadenosine methylthioribohydrolase, EC 3.2.2.16, 3.2.2.9
   H2O + 5-Methylthioadenosine <=> Adenine + 5-Methylthio-D-ribose  (cytosol)
   Genes: 1312920_._5_._peg_._1507 and 1312920_._5_._peg_._1507

5. S-Adenosyl-L-homocysteine homocysteinylribohydrolase, EC 3.2.2.9
   H2O + S-Adenosyl-homocysteine <=> Adenine + S-Ribosylhomocysteine  (cytosol)
   Genes: 1312920_._5_._peg_._1507 and 1312920_._5_._peg_._1507

6. 3-Mercaptolactate:NAD+ oxidoreductase, EC 1.1.1.27
   NAD + 3-Mercaptolactate <=> NADH + H+ + Mercaptopyruvate  (cytosol)
   Genes: 1312920_._5_._peg_._1530 or 1312920_._5_._peg_._2729 or 1312920_._5_._peg_._2789 or 1312920_._5_._peg_._695

7. S-Adenosyl-L-homocysteine hydrolase, EC 3.3.1.1
   H2O + S-Adenosyl-homocysteine <=> Homocysteine + Adenosine  (cytosol)
   Genes: 1312920_._5_._peg_._2984

8. 5-Methyltetrahydropteroyltri-L-glutamate:L-homocysteine S-methyltransferase, EC 2.1.1.14
   Homocysteine + 5-Methyltetrahydropteroyltri-L-glutamate <=> L-Methionine + Tetrahydropteroyltri-L-glutamate  (cytosol)
   Genes: 1312920_._5_._peg_._686

9. ATP:L-methionine S-adenosyltransferase, EC 2.5.1.6
   H2O + ATP + L-Methionine => Phosphate + PPi + S-Adenosyl-L-methionine + H+  (cytosol)
   Genes: 1312920_._5_._peg_._918

10. 5-Methyltetrahydrofolate:L-homocysteine S-methyltransferase, EC 2.1.1.13
   Homocysteine + 5-Methyltetrahydrofolate => L-Methionine + Tetrahydrofolate  (cytosol)

11. Succinyl-CoA:L-homoserine O-succinyltransferase, EC 2.3.1.46
   Succinyl-CoA + L-Homoserine => CoA + O-Succinyl-L-homoserine  (cytosol)
   Genes: 1312920_._5_._peg_._555